One carbon pool by folate in Planktothrix agardhii
Subsystem of Planktothrix_agardhii_NIVA-CYA_56_3_net_KBase_model (jackmeersman/ComputationalBiologyResearch), a genome-scale metabolic model of Planktothrix agardhii. It holds 9 reactions and 5 genes.
The model file names no subsystems; reactions are grouped by the subsystem or pathway that their identifiers have in BiGG, VMH, KEGG or MetaCyc, so a group may be only a fragment of its pathway.

- NADP + 5-Methyltetrahydrofolate <-> NADPH + H+ + 5-10-Methylenetetrahydrofolate in the cytosol_0. 5-methyltetrahydrofolate:NADP+ oxidoreductase (EC 1.5.1.20), encoded by kb|g.215753.CDS.1529.
- NADP + 5-10-Methylenetetrahydrofolate <-> NADPH + 5-10-Methenyltetrahydrofolate in the cytosol_0. 5,10-methylenetetrahydrofolate:NADP+ oxidoreductase (EC 1.5.1.5), encoded by (kb|g.215753.CDS.547) and (kb|g.215753.CDS.547).
- H2O + 5-10-Methenyltetrahydrofolate <-> H+ + 10-Formyltetrahydrofolate in the cytosol_0. 5,10-Methenyltetrahydrofolate 5-hydrolase(decyclizing) (EC 3.5.4.9), encoded by (kb|g.215753.CDS.547) and (kb|g.215753.CDS.547).
- 2 H+ + Tetrahydrofolate + N-Formyl-GAR <-> H2O + 5-10-Methenyltetrahydrofolate + GAR in the cytosol_0. rxn03005 (EC 2.1.2.2), encoded by kb|g.215753.CDS.362.
- H2O + 5-10-Methenyltetrahydrofolate <-> H+ + 5-Formyltetrahydrofolate in the cytosol_0. S Aminomethyldihydrolipoylprotein 6S tetrahydrofolate aminomethyltransferase ammonia forming (EC 2.1.2.10), encoded by kb|g.215753.CDS.362.
- L-Glutamate + 5-Formyltetrahydrofolate <-> H+ + Tetrahydrofolate + N-Formyl-L-glutamate in the cytosol_0. 5-Formyltetrahydrofolate:L-glutamate N-formiminotransferase (EC 2.1.2.5), encoded by kb|g.215753.CDS.305.
- ATP + 5-Formyltetrahydrofolate -> ADP + Phosphate + 5-10-Methenyltetrahydrofolate in the cytosol_0. 5-Formyltetrahydrofolate cyclo-ligase (ADP-forming) (EC 6.3.3.2), encoded by kb|g.215753.CDS.2468.
- NAD + 5-Methyltetrahydrofolate <-> NADH + H+ + 5-10-Methylenetetrahydrofolate in the cytosol_0. 5-methyltetrahydrofolate:NAD+ oxidoreductase (EC 1.5.1.20), encoded by kb|g.215753.CDS.1529.
- 2 H+ + Folate + 2 NADH -> 2 NAD + Tetrahydrofolate in the cytosol_0. 5,6,7,8-Tetrahydrofolate:NAD+ oxidoreductase (EC 1.5.1.3), encoded by unknown gene.